One subsystem of GCA_000024265.1 (dienerlab/2026_strain_course), a genome-scale metabolic model of an organism or community that the file does not name: 5 reactions and 3 genes.

1. 5,10-methylenetetrahydrofolate:NADP+ oxidoreductase, EC 1.5.1.5
   NADP + 5-10-Methylenetetrahydrofolate <-> NADPH + 5-10-Methenyltetrahydrofolate  (cytosol)
   Genes: CP001726_1_2856

2. 5,10-Methenyltetrahydrofolate 5-hydrolase(decyclizing), EC 3.5.4.9
   H2O + 5-10-Methenyltetrahydrofolate <-> H+ + 10-Formyltetrahydrofolate  (cytosol)
   Genes: CP001726_1_2856

3. formate dehydrogenase (ferredoxin), EC 1.17.98.4
   H+ + CO2 + 2 Reducedferredoxin -> Formate + 2 Oxidizedferredoxin  (cytosol)
   Genes: CP001726_1_2854

4. Formate:tetrahydrofolate ligase (ADP-forming), EC 6.3.4.3
   ATP + Formate + Tetrahydrofolate -> Phosphate + ADP + 10-Formyltetrahydrofolate  (cytosol)
   Genes: CP001726_1_2859

5. formate dehydrogenase (hydrogenase), EC 1.17.98.4
   H+ + Formate -> CO2 + H2  (cytosol)
   Genes: CP001726_1_2854

Subsystem: LWP-GS